One subsystem of blankName (saracardoso/Metabolic_Models), a genome-scale metabolic model of Homo sapiens: 112 reactions and 8 genes.

- CoA + O-butanoylcarnitine -> butyryl-CoA + L-carnitine in the mitochondria. MAR00161 (EC 2.3.1.7), encoded by CRAT or CPT2. PMID 12133002, 4475632, 5810070. Closed in the default model.
- L-carnitine [mitochondria] + L-octanoylcarnitine [cytosol] <-> L-carnitine [cytosol] + L-octanoylcarnitine [mitochondria]. MAR00162, encoded by SLC25A20. PMID 14598172, 18406340, 6361812, 8132483, 1735445, 1988962, 2351134, 2355017, 7892212.
- L-carnitine [cytosol] + O-butanoylcarnitine [mitochondria] -> L-carnitine [mitochondria] + O-butanoylcarnitine [cytosol]. MAR00160, encoded by SLC25A20. PMID 14598172, 18406340, 6361812, 8132483, 1735445, 1988962, 2351134, 2355017, 7892212. Closed in the default model.
- CoA + L-octanoylcarnitine <-> L-carnitine + octanoyl-CoA in the mitochondria. MAR00163 (EC 2.3.1.137), encoded by CROT. PMID 1735445, 1988962, 2355017, 6361812, 7892212.
- L-carnitine [mitochondria] + O-acetylcarnitine [cytosol] -> L-carnitine [cytosol] + O-acetylcarnitine [mitochondria]. MAR02592, encoded by SLC25A20 or SLC25A29. PMID 14598172, 18406340, 6361812, 8132483, 1735445, 1988962, 2351134, 2355017, 7892212. Closed in the default model.
- L-carnitine [cytosol] + O-propanoylcarnitine [mitochondria] -> L-carnitine [mitochondria] + O-propanoylcarnitine [cytosol]. MAR02596, encoded by SLC25A20 or SLC25A29. PMID 14598172, 18406340, 6361812, 8132483, 1735445, 1988962, 2351134, 2355017, 7892212. Closed in the default model.
- CoA + O-acetylcarnitine <-> acetyl-CoA + L-carnitine in the mitochondria. MAR02593 (EC 2.3.1.7), encoded by CRAT or CPT2. PMID 14598172, 2351134, 6361812, 8132483.
- L-carnitine [mitochondria] + malonyl-carnitin [cytosol] -> L-carnitine [cytosol] + malonyl-carnitin [mitochondria]. MAR02600, encoded by SLC22A9 or SLC22A1 or SLC25A20 or SLC25A29 or SLC22A4. PMID 14598172, 18406340, 6361812, 8132483, 1735445, 1988962, 2351134, 2355017, 7892212. Closed in the default model.
- dodecanoylcarnitine [mitochondria] + L-carnitine [cytosol] <-> dodecanoylcarnitine [cytosol] + L-carnitine [mitochondria]. MAR02603, encoded by SLC22A9 or SLC22A1 or SLC25A20 or SLC25A29 or SLC22A4.
- CoA + dodecanoylcarnitine <-> lauroyl-CoA + L-carnitine in the mitochondria. MAR02604 (EC 2.3.1.7), encoded by CRAT or CPT2.
- (9E)-tetradecenoyl-CoA + L-carnitine -> CoA + tetradecenoylcarnitine(5) in the mitochondria. MAR02613 (EC 2.3.1.7), encoded by CRAT or CPT2. Closed in the default model.
- L-carnitine [cytosol] + tetradecenoylcarnitine(5) [mitochondria] -> L-carnitine [mitochondria] + tetradecenoylcarnitine(5) [cytosol]. MAR02612, encoded by SLC22A9 or SLC22A1 or SLC25A20 or SLC25A29 or SLC22A4. Closed in the default model.
- (7Z)-tetradecenoyl-CoA + L-carnitine -> CoA + tetradecenoylcarnitine(7) in the mitochondria. MAR02618 (EC 2.3.1.7), encoded by CRAT or CPT2. Closed in the default model.
- L-carnitine [cytosol] + tetradecenoylcarnitine(7) [mitochondria] -> L-carnitine [mitochondria] + tetradecenoylcarnitine(7) [cytosol]. MAR02616, encoded by SLC22A9 or SLC22A1 or SLC25A20 or SLC25A29 or SLC22A4. Closed in the default model.
- 5-tetradecenoyl-CoA + L-carnitine -> CoA + tetradecenoylcarnitine(9) in the mitochondria. MAR02622 (EC 2.3.1.7), encoded by CRAT or CPT2. Closed in the default model.
- L-carnitine [cytosol] + tetradecenoylcarnitine(9) [mitochondria] -> L-carnitine [mitochondria] + tetradecenoylcarnitine(9) [cytosol]. MAR02621, encoded by SLC22A9 or SLC22A1 or SLC25A20 or SLC25A29 or SLC22A4. Closed in the default model.
- CoA + L-palmitoylcarnitine <-> L-carnitine + palmitoyl-CoA in the mitochondria. MAR02630 (EC 2.3.1.7), encoded by CRAT or CPT2. PMID 1735445, 1988962, 2355017, 6361812, 7892212, 7711730.
- 7-hexadecenoyl-CoA + L-carnitine -> CoA + hexadecenoylcarnitine(9) in the mitochondria. MAR02635 (EC 2.3.1.7), encoded by CRAT or CPT2. Closed in the default model.
- hexadecenoylcarnitine(9) [mitochondria] + L-carnitine [cytosol] -> hexadecenoylcarnitine(9) [cytosol] + L-carnitine [mitochondria]. MAR02634, encoded by SLC22A9 or SLC22A1 or SLC25A20 or SLC25A29 or SLC22A4. Closed in the default model.
- CoA + heptadecanoylcarnitine <-> heptadecanoyl-CoA + L-carnitine in the mitochondria. MAR02646 (EC 2.3.1.7), encoded by CRAT or CPT2.
- (10Z)-heptadecenoyl-CoA + L-carnitine -> CoA + heptadecenoylcarnitine(7) in the mitochondria. MAR02650 (EC 2.3.1.7), encoded by CRAT or CPT2. Closed in the default model.
- heptadecenoylcarnitine(7) [mitochondria] + L-carnitine [cytosol] -> heptadecenoylcarnitine(7) [cytosol] + L-carnitine [mitochondria]. MAR02649, encoded by SLC22A9 or SLC22A1 or SLC25A20 or SLC25A29 or SLC22A4. Closed in the default model.
- 9-heptadecenoyl-CoA + L-carnitine -> CoA + heptadecenoylcarnitine(8) in the mitochondria. MAR02653 (EC 2.3.1.7), encoded by CRAT or CPT2. Closed in the default model.
- heptadecenoylcarnitine(8) [mitochondria] + L-carnitine [cytosol] -> heptadecenoylcarnitine(8) [cytosol] + L-carnitine [mitochondria]. MAR02652, encoded by SLC22A9 or SLC22A1 or SLC25A20 or SLC25A29 or SLC22A4. Closed in the default model.
- CoA + stearoylcarnitine <-> L-carnitine + stearoyl-CoA in the mitochondria. MAR02656 (EC 2.3.1.7), encoded by CRAT or CPT2.
- (13Z)-octadecenoyl-CoA + L-carnitine -> CoA + octadecenoylcarnitine(5) in the mitochondria. MAR02659 (EC 2.3.1.7), encoded by CRAT or CPT2. Closed in the default model.
- L-carnitine [cytosol] + octadecenoylcarnitine(5) [mitochondria] -> L-carnitine [mitochondria] + octadecenoylcarnitine(5) [cytosol]. MAR02658, encoded by SLC22A9 or SLC22A1 or SLC25A20 or SLC25A29 or SLC22A4. Closed in the default model.
- (9E)-octadecenoylcarnitine [cytosol] + L-carnitine [mitochondria] -> (9E)-octadecenoylcarnitine [mitochondria] + L-carnitine [cytosol]. MAR02667, encoded by SLC22A9 or SLC22A1 or SLC25A20 or SLC25A29 or SLC22A4. Closed in the default model.
- L-carnitine [cytosol] + tridecanoylcarnitine [mitochondria] -> L-carnitine [mitochondria] + tridecanoylcarnitine [cytosol]. MAR02606, encoded by SLC22A9 or SLC22A1 or SLC25A20 or SLC25A29 or SLC22A4. Closed in the default model.
- (9E)-octadecenoyl-CoA + L-carnitine -> (9E)-octadecenoylcarnitine + CoA in the mitochondria. MAR02668 (EC 2.3.1.7), encoded by CRAT or CPT2. Closed in the default model.
- (7Z)-octadecenoyl-CoA + L-carnitine -> CoA + octadecenoylcarnitine(11) in the mitochondria. MAR02671 (EC 2.3.1.7), encoded by CRAT or CPT2. Closed in the default model.
- L-carnitine [cytosol] + octadecenoylcarnitine(11) [mitochondria] -> L-carnitine [mitochondria] + octadecenoylcarnitine(11) [cytosol]. MAR02670, encoded by SLC22A9 or SLC22A1 or SLC25A20 or SLC25A29 or SLC22A4. Closed in the default model.
- (6Z,9Z)-octadecadienoylcarnitine [cytosol] + L-carnitine [mitochondria] -> (6Z,9Z)-octadecadienoylcarnitine [mitochondria] + L-carnitine [cytosol]. MAR02673, encoded by SLC22A9 or SLC22A1 or SLC25A20 or SLC25A29 or SLC22A4. Closed in the default model.
- (6Z,9Z)-octadecadienoyl-CoA + L-carnitine <-> (6Z,9Z)-octadecadienoylcarnitine + CoA in the mitochondria. MAR02674 (EC 2.3.1.7), encoded by CRAT or CPT2.
- L-carnitine [cytosol] + tetradecanoylcarnitine [mitochondria] -> L-carnitine [mitochondria] + tetradecanoylcarnitine [cytosol]. MAR02609, encoded by SLC22A9 or SLC22A1 or SLC25A20 or SLC25A29 or SLC22A4. Closed in the default model.
- eicosenoylcarnitine(7) [mitochondria] + L-carnitine [cytosol] <-> eicosenoylcarnitine(7) [cytosol] + L-carnitine [mitochondria]. MAR02682, encoded by SLC22A9 or SLC22A1 or SLC25A20 or SLC25A29 or SLC22A4.
- (13Z)-eicosenoyl-CoA + L-carnitine <-> CoA + eicosenoylcarnitine(7) in the mitochondria. MAR02683 (EC 2.3.1.7), encoded by CRAT or CPT2.
- (11Z)-eicosenoyl-CoA + L-carnitine -> CoA + eicosenoylcarnitine(9) in the mitochondria. MAR02686 (EC 2.3.1.7), encoded by CRAT or CPT2. Closed in the default model.
- eicosenoylcarnitine(9) [mitochondria] + L-carnitine [cytosol] -> eicosenoylcarnitine(9) [cytosol] + L-carnitine [mitochondria]. MAR02685, encoded by SLC22A9 or SLC22A1 or SLC25A20 or SLC25A29 or SLC22A4. Closed in the default model.
- 9-eicosenoyl-CoA + L-carnitine -> CoA + eicosenoylcarnitine(11) in the mitochondria. MAR02689 (EC 2.3.1.7), encoded by CRAT or CPT2. Closed in the default model.
- eicosenoylcarnitine(11) [mitochondria] + L-carnitine [cytosol] -> eicosenoylcarnitine(11) [cytosol] + L-carnitine [mitochondria]. MAR02688, encoded by SLC22A9 or SLC22A1 or SLC25A20 or SLC25A29 or SLC22A4. Closed in the default model.
- (8Z,11Z)-eicosadienoylcarnitine [cytosol] + L-carnitine [mitochondria] -> (8Z,11Z)-eicosadienoylcarnitine [mitochondria] + L-carnitine [cytosol]. MAR02691, encoded by SLC22A9 or SLC22A1 or SLC25A20 or SLC25A29 or SLC22A4. Closed in the default model.
- L-carnitine [cytosol] + pentadecanoylcarnitine [mitochondria] -> L-carnitine [mitochondria] + pentadecanoylcarnitine [cytosol]. MAR02624, encoded by SLC22A9 or SLC22A1 or SLC25A20 or SLC25A29 or SLC22A4. Closed in the default model.
- (8Z,11Z)-eicosadienoyl-CoA + L-carnitine -> (8Z,11Z)-eicosadienoylcarnitine + CoA in the mitochondria. MAR02692 (EC 2.3.1.7), encoded by CRAT or CPT2. Closed in the default model.
- (5Z,8Z,11Z)-eicosatrienoylcarnitine [cytosol] + L-carnitine [mitochondria] -> (5Z,8Z,11Z)-eicosatrienoylcarnitine [mitochondria] + L-carnitine [cytosol]. MAR02695, encoded by SLC22A9 or SLC22A1 or SLC25A20 or SLC25A29 or SLC22A4. Closed in the default model.
- L-carnitine [cytosol] + L-palmitoylcarnitine [mitochondria] -> L-carnitine [mitochondria] + L-palmitoylcarnitine [cytosol]. MAR02629, encoded by SLC22A9 or SLC22A1 or SLC25A20 or SLC25A29 or SLC22A4. PMID 14598172, 18406340, 6361812, 8132483, 1735445, 1988962, 2351134, 2355017, 7892212, 9399886. Closed in the default model.
- (5Z,8Z,11Z)-eicosatrienoyl-CoA + L-carnitine -> (5Z,8Z,11Z)-eicosatrienoylcarnitine + CoA in the mitochondria. MAR02697 (EC 2.3.1.7), encoded by CRAT or CPT2. Closed in the default model.
- heneicosanoylcarnitine [mitochondria] + L-carnitine [cytosol] <-> heneicosanoylcarnitine [cytosol] + L-carnitine [mitochondria]. MAR02700, encoded by SLC22A9 or SLC22A1 or SLC25A20 or SLC25A29 or SLC22A4.
- CoA + heneicosanoylcarnitine <-> heneicosanoyl-CoA + L-carnitine in the mitochondria. MAR02701 (EC 2.3.1.7), encoded by CRAT or CPT2.
- docosanoylcarnitine [mitochondria] + L-carnitine [cytosol] <-> docosanoylcarnitine [cytosol] + L-carnitine [mitochondria]. MAR02703, encoded by SLC22A9 or SLC22A1 or SLC25A20 or SLC25A29 or SLC22A4.
- CoA + docosanoylcarnitine <-> docosanoyl-CoA + L-carnitine in the mitochondria. MAR02704 (EC 2.3.1.7), encoded by CRAT or CPT2.
- docosenoylcarnitine [mitochondria] + L-carnitine [cytosol] <-> docosenoylcarnitine [cytosol] + L-carnitine [mitochondria]. MAR02706, encoded by SLC22A9 or SLC22A1 or SLC25A20 or SLC25A29 or SLC22A4.
- (13Z)-docosenoyl-CoA + L-carnitine <-> CoA + docosenoylcarnitine in the mitochondria. MAR02707 (EC 2.3.1.7), encoded by CRAT or CPT2.
- (11Z)-docosenoyl-CoA + L-carnitine -> CoA + docosenoylcarnitine(11) in the mitochondria. MAR02710 (EC 2.3.1.7), encoded by CRAT or CPT2. Closed in the default model.
- docosenoylcarnitine(11) [mitochondria] + L-carnitine [cytosol] -> docosenoylcarnitine(11) [cytosol] + L-carnitine [mitochondria]. MAR02709, encoded by SLC22A9 or SLC22A1 or SLC25A20 or SLC25A29 or SLC22A4. Closed in the default model.
- (6Z,9Z,12Z,15Z)-octadecatetraenoylcarnitine [cytosol] + L-carnitine [mitochondria] -> (6Z,9Z,12Z,15Z)-octadecatetraenoylcarnitine [mitochondria] + L-carnitine [cytosol]. MAR02715, encoded by SLC22A9 or SLC22A1 or SLC25A20 or SLC25A29 or SLC22A4. Closed in the default model.
- (6Z,9Z,12Z,15Z)-octadecatetraenoyl-CoA + L-carnitine <-> (6Z,9Z,12Z,15Z)-octadecatetraenoylcarnitine + CoA in the mitochondria. MAR02716 (EC 2.3.1.7), encoded by CRAT or CPT2.
- L-carnitine [cytosol] + palmitoleoyl-carnitine [mitochondria] -> L-carnitine [mitochondria] + palmitoleoyl-carnitine [cytosol]. MAR02638, encoded by SLC22A9 or SLC22A1 or SLC25A20 or SLC25A29 or SLC22A4. PMID 14598172, 18406340, 6361812, 8132483, 1735445, 1988962, 2351134, 2355017, 7892212. Closed in the default model.
- (8Z,11Z,14Z,17Z)-eicosatetraenoylcarnitine [cytosol] + L-carnitine [mitochondria] -> (8Z,11Z,14Z,17Z)-eicosatetraenoylcarnitine [mitochondria] + L-carnitine [cytosol]. MAR02718, encoded by SLC22A9 or SLC22A1 or SLC25A20 or SLC25A29 or SLC22A4. Closed in the default model.
- heptadecanoylcarnitine [mitochondria] + L-carnitine [cytosol] -> heptadecanoylcarnitine [cytosol] + L-carnitine [mitochondria]. MAR02644, encoded by SLC22A9 or SLC22A1 or SLC25A20 or SLC25A29 or SLC22A4. Closed in the default model.
- (8Z,11Z,14Z,17Z)-eicosatetraenoyl-CoA + L-carnitine -> (8Z,11Z,14Z,17Z)-eicosatetraenoylcarnitine + CoA in the mitochondria. MAR02719 (EC 2.3.1.7), encoded by CRAT or CPT2. Closed in the default model.
- (5Z,8Z,11Z,14Z,17Z)-eicosapentaenoylcarnitine [cytosol] + L-carnitine [mitochondria] -> (5Z,8Z,11Z,14Z,17Z)-eicosapentaenoylcarnitine [mitochondria] + L-carnitine [cytosol]. MAR02722, encoded by SLC22A9 or SLC22A1 or SLC25A20 or SLC25A29 or SLC22A4. Closed in the default model.
- L-carnitine [cytosol] + stearoylcarnitine [mitochondria] -> L-carnitine [mitochondria] + stearoylcarnitine [cytosol]. MAR02655, encoded by SLC22A9 or SLC22A1 or SLC25A20 or SLC25A29 or SLC22A4. Closed in the default model.
- (5Z,8Z,11Z,14Z,17Z)-eicosapentaenoyl-CoA + L-carnitine -> (5Z,8Z,11Z,14Z,17Z)-eicosapentaenoylcarnitine + CoA in the mitochondria. MAR02724 (EC 2.3.1.7), encoded by CRAT or CPT2. Closed in the default model.
- (7Z,10Z,13Z,16Z,19Z)-docosapentaenoylcarnitine [cytosol] + L-carnitine [mitochondria] -> (7Z,10Z,13Z,16Z,19Z)-docosapentaenoylcarnitine [mitochondria] + L-carnitine [cytosol]. MAR02727, encoded by SLC22A9 or SLC22A1 or SLC25A20 or SLC25A29 or SLC22A4. Closed in the default model.
- L-carnitine [cytosol] + octadecenoylcarnitine(7) [mitochondria] -> L-carnitine [mitochondria] + octadecenoylcarnitine(7) [cytosol]. MAR02661, encoded by SLC22A9 or SLC22A1 or SLC25A20 or SLC25A29 or SLC22A4. Closed in the default model.
- (7Z,10Z,13Z,16Z,19Z)-docosapentaenoyl-CoA + L-carnitine -> (7Z,10Z,13Z,16Z,19Z)-docosapentaenoylcarnitine + CoA in the mitochondria. MAR02729 (EC 2.3.1.7), encoded by CRAT or CPT2. Closed in the default model.
- (4Z,7Z,10Z,13Z,16Z,19Z)-docosahexaenoyl-CoA + L-carnitine <-> CoA + docosahexaenoylcarnitine in the mitochondria. MAR02732 (EC 2.3.1.7), encoded by CRAT or CPT2.
- docosahexaenoylcarnitine [mitochondria] + L-carnitine [cytosol] -> docosahexaenoylcarnitine [cytosol] + L-carnitine [mitochondria]. MAR02731, encoded by SLC22A9 or SLC22A1 or SLC25A20 or SLC25A29 or SLC22A4. Closed in the default model.
- (11Z,14Z,17Z)-eicosatrienoylcarnitine [cytosol] + L-carnitine [mitochondria] -> (11Z,14Z,17Z)-eicosatrienoylcarnitine [mitochondria] + L-carnitine [cytosol]. MAR02734, encoded by SLC22A9 or SLC22A1 or SLC25A20 or SLC25A29 or SLC22A4. Closed in the default model.
- L-carnitine [cytosol] + L-oleoylcarnitine [mitochondria] -> L-carnitine [mitochondria] + L-oleoylcarnitine [cytosol]. MAR02664, encoded by SLC22A9 or SLC22A1 or SLC25A20 or SLC25A29 or SLC22A4. PMID 14598172, 18406340, 6361812, 8132483, 1735445, 1988962, 2351134, 2355017, 7892212. Closed in the default model.
- (11Z,14Z,17Z)-eicosatrienoyl-CoA + L-carnitine -> (11Z,14Z,17Z)-eicosatrienoylcarnitine + CoA in the mitochondria. MAR02735 (EC 2.3.1.7), encoded by CRAT or CPT2. Closed in the default model.
- 13,16,19-docosatrienoylcarnitine [cytosol] + L-carnitine [mitochondria] -> 13,16,19-docosatrienoylcarnitine [mitochondria] + L-carnitine [cytosol]. MAR02737, encoded by SLC22A9 or SLC22A1 or SLC25A20 or SLC25A29 or SLC22A4. Closed in the default model.
- L-carnitine [cytosol] + nonadecanoylcarnitine [mitochondria] -> L-carnitine [mitochondria] + nonadecanoylcarnitine [cytosol]. MAR02676, encoded by SLC22A9 or SLC22A1 or SLC25A20 or SLC25A29 or SLC22A4. Closed in the default model.
- 13,16,19-docosatrienoyl-CoA + L-carnitine -> 13,16,19-docosatrienoylcarnitine + CoA in the mitochondria. MAR02738 (EC 2.3.1.7), encoded by CRAT or CPT2. Closed in the default model.
- 10,13,16,19-docosatetraenoylcarnitine [cytosol] + L-carnitine [mitochondria] -> 10,13,16,19-docosatetraenoylcarnitine [mitochondria] + L-carnitine [cytosol]. MAR02740, encoded by SLC22A9 or SLC22A1 or SLC25A20 or SLC25A29 or SLC22A4. Closed in the default model.
- eicosanoylcarnitine [mitochondria] + L-carnitine [cytosol] -> eicosanoylcarnitine [cytosol] + L-carnitine [mitochondria]. MAR02679, encoded by SLC22A9 or SLC22A1 or SLC25A20 or SLC25A29 or SLC22A4. Closed in the default model.
- 10,13,16,19-docosatetraenoyl-CoA + L-carnitine -> 10,13,16,19-docosatetraenoylcarnitine + CoA in the mitochondria. MAR02741 (EC 2.3.1.7), encoded by CRAT or CPT2. Closed in the default model.
- CoA + gamma-linolenoylcarnitine <-> gamma-linolenoyl-CoA + L-carnitine in the mitochondria. MAR02750 (EC 2.3.1.7), encoded by CRAT or CPT2.
- (7Z,10Z,13Z,16Z)-docosatetraenoyl-CoA + L-carnitine -> CoA + ocosatetraenoylcarnitine in the mitochondria. MAR02761 (EC 2.3.1.7), encoded by CRAT or CPT2. Closed in the default model.
- L-carnitine [cytosol] + ocosatetraenoylcarnitine [mitochondria] -> L-carnitine [mitochondria] + ocosatetraenoylcarnitine [cytosol]. MAR02760, encoded by SLC22A9 or SLC22A1 or SLC25A20 or SLC25A29 or SLC22A4. Closed in the default model.
- (4Z,7Z,10Z,13Z,16Z)-docosapentaenoylcarnitine [cytosol] + L-carnitine [mitochondria] -> (4Z,7Z,10Z,13Z,16Z)-docosapentaenoylcarnitine [mitochondria] + L-carnitine [cytosol]. MAR02764, encoded by SLC22A9 or SLC22A1 or SLC25A20 or SLC25A29 or SLC22A4. Closed in the default model.
- (4Z,7Z,10Z,13Z,16Z)-docosapentaenoyl-CoA + L-carnitine <-> (4Z,7Z,10Z,13Z,16Z)-docosapentaenoylcarnitine + CoA in the mitochondria. MAR02766 (EC 2.3.1.7), encoded by CRAT or CPT2.
- L-carnitine [cytosol] + octadecatrienoylcarnitine [mitochondria] -> L-carnitine [mitochondria] + octadecatrienoylcarnitine [cytosol]. MAR02712, encoded by SLC22A9 or SLC22A1 or SLC25A20 or SLC25A29 or SLC22A4. Closed in the default model.
- (11Z,14Z)-eicosadienoyl-CoA + L-carnitine -> CoA + eicosadienoylcarnitine in the mitochondria. MAR02770 (EC 2.3.1.7), encoded by CRAT or CPT2. Closed in the default model.
- eicosadienoylcarnitine [mitochondria] + L-carnitine [cytosol] -> eicosadienoylcarnitine [cytosol] + L-carnitine [mitochondria]. MAR02769, encoded by SLC22A9 or SLC22A1 or SLC25A20 or SLC25A29 or SLC22A4. Closed in the default model.
- (13Z,16Z)-docosadienoylcarnitine [cytosol] + L-carnitine [mitochondria] -> (13Z,16Z)-docosadienoylcarnitine [mitochondria] + L-carnitine [cytosol]. MAR02772, encoded by SLC22A9 or SLC22A1 or SLC25A20 or SLC25A29 or SLC22A4. Closed in the default model.
- L-carnitine [cytosol] + linoleic-carnitine [mitochondria] -> L-carnitine [mitochondria] + linoleic-carnitine [cytosol]. MAR02744, encoded by SLC22A9 or SLC22A1 or SLC25A20 or SLC25A29 or SLC22A4. Closed in the default model.
- (13Z,16Z)-docosadienoyl-CoA + L-carnitine -> (13Z,16Z)-docosadienoylcarnitine + CoA + H+ in the mitochondria. MAR02773 (EC 2.3.1.7), encoded by CRAT or CPT2. Closed in the default model.
- 10,13,16-docosatrienoylcarnitine [cytosol] + L-carnitine [mitochondria] -> 10,13,16-docosatrienoylcarnitine [mitochondria] + L-carnitine [cytosol]. MAR02775, encoded by SLC22A9 or SLC22A1 or SLC25A20 or SLC25A29 or SLC22A4. Closed in the default model.
- gamma-linolenoylcarnitine [mitochondria] + L-carnitine [cytosol] -> gamma-linolenoylcarnitine [cytosol] + L-carnitine [mitochondria]. MAR02748, encoded by SLC22A9 or SLC22A1 or SLC25A20 or SLC25A29 or SLC22A4. Closed in the default model.
- 10,13,16-docosatrienoyl-CoA + L-carnitine -> 10,13,16-docosatrienoylcarnitine + CoA in the mitochondria. MAR02776 (EC 2.3.1.7), encoded by CRAT or CPT2. Closed in the default model.
- 4(R),8-dimethyl-nonanoyl-CoA + L-carnitine <-> 4,8-dimethylnonanoylcarnitine + CoA in the mitochondria. MAR03519, no gene assigned.
- 4,8-dimethylnonanoylcarnitine [cytosol] + L-carnitine [mitochondria] -> 4,8-dimethylnonanoylcarnitine [mitochondria] + L-carnitine [cytosol]. MAR03520, no gene assigned. Closed in the default model.
- eicosatrienoylcarnitine [mitochondria] + L-carnitine [cytosol] -> eicosatrienoylcarnitine [cytosol] + L-carnitine [mitochondria]. MAR02753, encoded by SLC22A9 or SLC22A1 or SLC25A20 or SLC25A29 or SLC22A4. Closed in the default model.
- 2(S),6-dimethyl-heptanoyl-CoA + L-carnitine <-> 2,6-dimethylheptanoyl-carnitine + CoA in the mitochondria. MAR08417, no gene assigned.
- 2,6-dimethylheptanoyl-carnitine [cytosol] + L-carnitine [mitochondria] <-> 2,6-dimethylheptanoyl-carnitine [mitochondria] + L-carnitine [cytosol]. MAR08418, no gene assigned.
- arachidonyl-carnitine [mitochondria] + L-carnitine [cytosol] -> arachidonyl-carnitine [cytosol] + L-carnitine [mitochondria]. MAR02757, encoded by SLC22A9 or SLC22A1 or SLC25A20 or SLC25A29 or SLC22A4. Closed in the default model.
- CoA + malonyl-carnitin -> L-carnitine + malonyl-CoA in the mitochondria. MAR02601 (EC 2.3.1.7), encoded by CRAT or CPT2. PMID 1735445, 1988962, 2355017, 6361812, 7892212. Closed in the default model.
- CoA + O-propanoylcarnitine -> L-carnitine + propanoyl-CoA in the mitochondria. MAR02598 (EC 2.3.1.7), encoded by CRAT or CPT2. PMID 12133002, 4475632, 5810070. Closed in the default model.
- CoA + tridecanoylcarnitine -> L-carnitine + tridecanoyl-CoA in the mitochondria. MAR02607 (EC 2.3.1.7), encoded by CRAT or CPT2. Closed in the default model.
- CoA + tetradecanoylcarnitine -> L-carnitine + myristoyl-CoA in the mitochondria. MAR02610 (EC 2.3.1.7), encoded by CRAT or CPT2. Closed in the default model.
- CoA + pentadecanoylcarnitine -> L-carnitine + pentadecanoyl-CoA in the mitochondria. MAR02625 (EC 2.3.1.7), encoded by CRAT or CPT2. Closed in the default model.
- CoA + palmitoleoyl-carnitine -> L-carnitine + palmitoleoyl-CoA in the mitochondria. MAR02640 (EC 2.3.1.7), encoded by CRAT or CPT2. PMID 1735445, 1988962, 2355017, 6361812, 7892212. Closed in the default model.
- CoA + octadecenoylcarnitine(7) -> cis-vaccenoyl-CoA + L-carnitine in the mitochondria. MAR02662 (EC 2.3.1.7), encoded by CRAT or CPT2. Closed in the default model.
- CoA + L-oleoylcarnitine -> L-carnitine + oleoyl-CoA in the mitochondria. MAR02665 (EC 2.3.1.7), encoded by CRAT or CPT2. PMID 1735445, 1988962, 2355017, 6361812, 7892212. Closed in the default model.
- CoA + nonadecanoylcarnitine -> L-carnitine + nonadecanoyl-CoA in the mitochondria. MAR02677 (EC 2.3.1.7), encoded by CRAT or CPT2. Closed in the default model.
- CoA + eicosanoylcarnitine -> eicosanoyl-CoA + L-carnitine in the mitochondria. MAR02680 (EC 2.3.1.7), encoded by CRAT or CPT2. Closed in the default model.
- CoA + octadecatrienoylcarnitine -> L-carnitine + linolenoyl-CoA in the mitochondria. MAR02713 (EC 2.3.1.7), encoded by CRAT or CPT2. Closed in the default model.
- CoA + linoleic-carnitine -> L-carnitine + linoleoyl-CoA in the mitochondria. MAR02745 (EC 2.3.1.7), encoded by CRAT or CPT2.
- CoA + eicosatrienoylcarnitine -> dihomo-gamma-linolenoyl-CoA + L-carnitine in the mitochondria. MAR02754 (EC 2.3.1.7), encoded by CRAT or CPT2. Closed in the default model.
- arachidonyl-carnitine + CoA -> arachidonyl-CoA + L-carnitine in the mitochondria. MAR02758 (EC 2.3.1.7), encoded by CRAT or CPT2. Closed in the default model.

Subsystem: Carnitine shuttle (mitochondrial)